Organism: Homo sapiens

Associated metabolites:
PA(20:3(5Z,8Z,11Z)-O(14R,15S)/18:3(6Z,9Z,12Z)); PA(20:3(5Z,8Z,11Z)-O(14R,15S)/18:3(9Z,12Z,15Z)); PA(20:3(5Z,8Z,11Z)-O(14R,15S)/18:4(6Z,9Z,12Z,15Z)); PA(20:3(5Z,8Z,11Z)-O(14R,15S)/19:0); PA(20:3(5Z,8Z,11Z)-O(14R,15S)/19:2(10Z,13Z)); PA(20:3(5Z,8Z,11Z)-O(14R,15S)/20:0); PA(20:3(5Z,8Z,11Z)-O(14R,15S)/20:1(11Z)); PA(20:3(5Z,8Z,11Z)-O(14R,15S)/20:2(11Z,14Z)); PA(20:3(5Z,8Z,11Z)-O(14R,15S)/20:3(5Z,8Z,11Z)); PA(20:3(5Z,8Z,11Z)-O(14R,15S)/20:3(8Z,11Z,14Z)); PA(20:3(5Z,8Z,11Z)-O(14R,15S)/20:4(5Z,8Z,11Z,14Z)); PA(20:3(5Z,8Z,11Z)-O(14R,15S)/20:4(8Z,11Z,14Z,17Z)); PA(20:3(5Z,8Z,11Z)-O(14R,15S)/20:5(5Z,8Z,11Z,14Z,17Z)); PA(20:3(5Z,8Z,11Z)-O(14R,15S)/21:0); PA(20:3(5Z,8Z,11Z)-O(14R,15S)/22:0); PA(20:3(5Z,8Z,11Z)-O(14R,15S)/22:1(13Z)); PA(20:3(5Z,8Z,11Z)-O(14R,15S)/22:2(13Z,16Z)); PA(20:3(5Z,8Z,11Z)-O(14R,15S)/22:4(7Z,10Z,13Z,16Z)); PA(20:3(5Z,8Z,11Z)-O(14R,15S)/22:5(4Z,7Z,10Z,13Z,16Z)); PA(20:3(5Z,8Z,11Z)-O(14R,15S)/22:5(7Z,10Z,13Z,16Z,19Z)); PA(20:3(5Z,8Z,11Z)-O(14R,15S)/22:6(4Z,7Z,10Z,13Z,16Z,19Z)); PA(20:3(5Z,8Z,11Z)-O(14R,15S)/24:0); PA(20:3(5Z,8Z,11Z)-O(14R,15S)/24:1(15Z)); PA(20:3(5Z,8Z,11Z)-O(14R,15S)/2:0); PA(20:3(5Z,8Z,11Z)-O(14R,15S)/8:0); PA(20:3(5Z,8Z,11Z)-O(14R,15S)/a-13:0); PA(20:3(5Z,8Z,11Z)-O(14R,15S)/a-15:0); PA(20:3(5Z,8Z,11Z)-O(14R,15S)/a-17:0); PA(20:3(5Z,8Z,11Z)-O(14R,15S)/a-21:0); PA(20:3(5Z,8Z,11Z)-O(14R,15S)/a-25:0); PA(20:3(5Z,8Z,11Z)-O(14R,15S)/i-12:0); PA(20:3(5Z,8Z,11Z)-O(14R,15S)/i-13:0); PA(20:3(5Z,8Z,11Z)-O(14R,15S)/i-14:0); PA(20:3(5Z,8Z,11Z)-O(14R,15S)/i-15:0); PA(20:3(5Z,8Z,11Z)-O(14R,15S)/i-16:0); PA(20:3(5Z,8Z,11Z)-O(14R,15S)/i-17:0); PA(20:3(5Z,8Z,11Z)-O(14R,15S)/i-18:0); PA(20:3(5Z,8Z,11Z)-O(14R,15S)/i-19:0); PA(20:3(5Z,8Z,11Z)-O(14R,15S)/i-20:0); PA(20:3(5Z,8Z,11Z)-O(14R,15S)/i-21:0); PA(20:3(5Z,8Z,11Z)-O(14R,15S)/i-22:0); PA(20:3(5Z,8Z,11Z)-O(14R,15S)/i-24:0); PA(20:3(5Z,8Z,11Z)-O(14R,15S)/P-16:0); PA(20:3(5Z,8Z,11Z)/14:0); PA(20:3(5Z,8Z,11Z)/14:1(9Z)); PA(20:3(5Z,8Z,11Z)/15:0); PA(20:3(5Z,8Z,11Z)/16:0); PA(20:3(5Z,8Z,11Z)/16:1(9Z)); PA(20:3(5Z,8Z,11Z)/18:0); PA(20:3(5Z,8Z,11Z)/18:1(11Z)); PA(20:3(5Z,8Z,11Z)/18:1(12Z)-2OH(9,10)); PA(20:3(5Z,8Z,11Z)/18:1(12Z)-O(9S,10R)); PA(20:3(5Z,8Z,11Z)/18:1(9Z)); PA(20:3(5Z,8Z,11Z)/18:1(9Z)-O(12,13)); PA(20:3(5Z,8Z,11Z)/18:2(10E,12Z)+=O(9)); PA(20:3(5Z,8Z,11Z)/18:2(9Z,11E)+=O(13)); PA(20:3(5Z,8Z,11Z)/18:2(9Z,12Z)); PA(20:3(5Z,8Z,11Z)/18:3(10,12,15)-OH(9)); PA(20:3(5Z,8Z,11Z)/18:3(6Z,9Z,12Z)); PA(20:3(5Z,8Z,11Z)/18:3(9,11,15)-OH(13)); PA(20:3(5Z,8Z,11Z)/18:3(9Z,12Z,15Z)); PA(20:3(5Z,8Z,11Z)/18:4(6Z,9Z,12Z,15Z)); PA(20:3(5Z,8Z,11Z)/20:0); PA(20:3(5Z,8Z,11Z)/20:1(11Z)); PA(20:3(5Z,8Z,11Z)/20:2(11Z,14Z)); PA(20:3(5Z,8Z,11Z)/20:3(5Z,11Z,14Z)-O(8,9)); PA(20:3(5Z,8Z,11Z)/20:3(5Z,8Z,11Z)); PA(20:3(5Z,8Z,11Z)/20:3(5Z,8Z,11Z)-O(14R,15S)); PA(20:3(5Z,8Z,11Z)/20:3(5Z,8Z,14Z)-O(11S,12R)); PA(20:3(5Z,8Z,11Z)/20:3(6,8,11)-OH(5)); PA(20:3(5Z,8Z,11Z)/20:3(8Z,11Z,14Z)); PA(20:3(5Z,8Z,11Z)/20:3(8Z,11Z,14Z)-2OH(5,6)); PA(20:3(5Z,8Z,11Z)/20:3(8Z,11Z,14Z)-O(5,6)); PA(20:3(5Z,8Z,11Z)/20:4(5E,8Z,12Z,14Z)-OH(11R)); PA(20:3(5Z,8Z,11Z)/20:4(5Z,7E,11Z,14Z)-OH(9)); PA(20:3(5Z,8Z,11Z)/20:4(5Z,8Z,10E,14Z)-OH(12S)); PA(20:3(5Z,8Z,11Z)/20:4(5Z,8Z,11Z,13E)+=O(15)); PA(20:3(5Z,8Z,11Z)/20:4(5Z,8Z,11Z,13E)-OH(15S)); PA(20:3(5Z,8Z,11Z)/20:4(5Z,8Z,11Z,14Z)); PA(20:3(5Z,8Z,11Z)/20:4(5Z,8Z,11Z,14Z)-OH(16R)); PA(20:3(5Z,8Z,11Z)/20:4(5Z,8Z,11Z,14Z)-OH(17)); PA(20:3(5Z,8Z,11Z)/20:4(5Z,8Z,11Z,14Z)-OH(18R)); PA(20:3(5Z,8Z,11Z)/20:4(5Z,8Z,11Z,14Z)-OH(19S)); PA(20:3(5Z,8Z,11Z)/20:4(5Z,8Z,11Z,14Z)-OH(20)); PA(20:3(5Z,8Z,11Z)/20:4(6E,8Z,11Z,13E)-2OH(5S,15S)); PA(20:3(5Z,8Z,11Z)/20:4(6E,8Z,11Z,14Z)+=O(5)); PA(20:3(5Z,8Z,11Z)/20:4(6E,8Z,11Z,14Z)-OH(5S)); PA(20:3(5Z,8Z,11Z)/20:4(6Z,8E,10E,14Z)-2OH(5S,12R)); PA(20:3(5Z,8Z,11Z)/20:4(7E,9E,11Z,13E)-3OH(5S,6R,15S)); PA(20:3(5Z,8Z,11Z)/20:4(8Z,11Z,14Z,17Z)); PA(20:3(5Z,8Z,11Z)/20:4(8Z,11Z,14Z,17Z)-2OH(5S,6R)); PA(20:3(5Z,8Z,11Z)/20:5(5Z,8Z,10E,14Z,17Z)-OH(12)); PA(20:3(5Z,8Z,11Z)/20:5(5Z,8Z,11Z,14Z,16E)-OH(18)); PA(20:3(5Z,8Z,11Z)/20:5(5Z,8Z,11Z,14Z,16E)-OH(18R)); PA(20:3(5Z,8Z,11Z)/20:5(5Z,8Z,11Z,14Z,17Z)); PA(20:3(5Z,8Z,11Z)/20:5(6E,8Z,11Z,14Z,17Z)-OH(5)); PA(20:3(5Z,8Z,11Z)/20:5(7Z,9Z,11E,13E,17Z)-3OH(5,6,15)); PA(20:3(5Z,8Z,11Z)/22:0); PA(20:3(5Z,8Z,11Z)/22:1(13Z)); PA(20:3(5Z,8Z,11Z)/22:2(13Z,16Z)); PA(20:3(5Z,8Z,11Z)/22:4(7Z,10Z,13Z,16Z)); PA(20:3(5Z,8Z,11Z)/22:5(4Z,7Z,10Z,13Z,16Z)); PA(20:3(5Z,8Z,11Z)/22:5(4Z,7Z,10Z,13Z,19Z)-O(16,17)); PA(20:3(5Z,8Z,11Z)/22:5(7Z,10Z,13Z,16Z,19Z)); PA(20:3(5Z,8Z,11Z)/22:6(4Z,7Z,10Z,12E,16Z,19Z)-OH(14)); PA(20:3(5Z,8Z,11Z)/22:6(4Z,7Z,10Z,13E,15E,19Z)-OH(17)); PA(20:3(5Z,8Z,11Z)/22:6(4Z,7Z,10Z,13Z,16Z,19Z)); PA(20:3(5Z,8Z,11Z)/22:6(4Z,7Z,11E,13Z,15E,19Z)-2OH(10S,17)); PA(20:3(5Z,8Z,11Z)/22:6(4Z,8Z,10Z,13Z,16Z,19Z)-OH(7)); PA(20:3(5Z,8Z,11Z)/22:6(5Z,7Z,10Z,13Z,16Z,19Z)-OH(4)); PA(20:3(5Z,8Z,11Z)/22:6(5Z,8E,10Z,13Z,15E,19Z)-2OH(7S, 17S)); PA(20:3(5Z,8Z,11Z)/24:0); PA(20:3(5Z,8Z,11Z)/24:1(15Z)); PA(20:3(5Z,8Z,11Z)/5-iso PGF2VI); PA(20:3(5Z,8Z,11Z)/6 keto-PGF1alpha); PA(20:3(5Z,8Z,11Z)/LTE4); PA(20:3(5Z,8Z,11Z)/PGD1); PA(20:3(5Z,8Z,11Z)/PGD2); PA(20:3(5Z,8Z,11Z)/PGE1); PA(20:3(5Z,8Z,11Z)/PGE2); PA(20:3(5Z,8Z,11Z)/PGF1alpha); PA(20:3(5Z,8Z,11Z)/PGF2alpha); PA(20:3(5Z,8Z,11Z)/PGJ2); PA(20:3(5Z,8Z,11Z)/TXB2); PA(20:3(5Z,8Z,14Z)-O(11S,12R)/10:0); PA(20:3(5Z,8Z,14Z)-O(11S,12R)/12:0); PA(20:3(5Z,8Z,14Z)-O(11S,12R)/13:0); PA(20:3(5Z,8Z,14Z)-O(11S,12R)/14:0); PA(20:3(5Z,8Z,14Z)-O(11S,12R)/14:1(9Z)); PA(20:3(5Z,8Z,14Z)-O(11S,12R)/15:0); PA(20:3(5Z,8Z,14Z)-O(11S,12R)/16:0); PA(20:3(5Z,8Z,14Z)-O(11S,12R)/16:1(9Z)); PA(20:3(5Z,8Z,14Z)-O(11S,12R)/17:0); PA(20:3(5Z,8Z,14Z)-O(11S,12R)/18:0); PA(20:3(5Z,8Z,14Z)-O(11S,12R)/18:1(11Z)); PA(20:3(5Z,8Z,14Z)-O(11S,12R)/18:1(9Z)); PA(20:3(5Z,8Z,14Z)-O(11S,12R)/18:2(9Z,11Z)); PA(20:3(5Z,8Z,14Z)-O(11S,12R)/18:2(9Z,12Z)); PA(20:3(5Z,8Z,14Z)-O(11S,12R)/18:3(6Z,9Z,12Z)); PA(20:3(5Z,8Z,14Z)-O(11S,12R)/18:3(9Z,12Z,15Z)); PA(20:3(5Z,8Z,14Z)-O(11S,12R)/18:4(6Z,9Z,12Z,15Z)); PA(20:3(5Z,8Z,14Z)-O(11S,12R)/19:0); PA(20:3(5Z,8Z,14Z)-O(11S,12R)/19:2(10Z,13Z)); PA(20:3(5Z,8Z,14Z)-O(11S,12R)/20:0); PA(20:3(5Z,8Z,14Z)-O(11S,12R)/20:1(11Z)); PA(20:3(5Z,8Z,14Z)-O(11S,12R)/20:2(11Z,14Z)); PA(20:3(5Z,8Z,14Z)-O(11S,12R)/20:3(5Z,8Z,11Z)); PA(20:3(5Z,8Z,14Z)-O(11S,12R)/20:3(8Z,11Z,14Z)); PA(20:3(5Z,8Z,14Z)-O(11S,12R)/20:4(5Z,8Z,11Z,14Z)); PA(20:3(5Z,8Z,14Z)-O(11S,12R)/20:4(8Z,11Z,14Z,17Z)); PA(20:3(5Z,8Z,14Z)-O(11S,12R)/20:5(5Z,8Z,11Z,14Z,17Z)); PA(20:3(5Z,8Z,14Z)-O(11S,12R)/21:0); PA(20:3(5Z,8Z,14Z)-O(11S,12R)/22:0); PA(20:3(5Z,8Z,14Z)-O(11S,12R)/22:1(13Z)); PA(20:3(5Z,8Z,14Z)-O(11S,12R)/22:2(13Z,16Z)); PA(20:3(5Z,8Z,14Z)-O(11S,12R)/22:4(7Z,10Z,13Z,16Z)); PA(20:3(5Z,8Z,14Z)-O(11S,12R)/22:5(4Z,7Z,10Z,13Z,16Z)); PA(20:3(5Z,8Z,14Z)-O(11S,12R)/22:5(7Z,10Z,13Z,16Z,19Z)); PA(20:3(5Z,8Z,14Z)-O(11S,12R)/22:6(4Z,7Z,10Z,13Z,16Z,19Z)); PA(20:3(5Z,8Z,14Z)-O(11S,12R)/24:0); PA(20:3(5Z,8Z,14Z)-O(11S,12R)/24:1(15Z)); PA(20:3(5Z,8Z,14Z)-O(11S,12R)/2:0); PA(20:3(5Z,8Z,14Z)-O(11S,12R)/8:0); PA(20:3(5Z,8Z,14Z)-O(11S,12R)/a-13:0); PA(20:3(5Z,8Z,14Z)-O(11S,12R)/a-15:0); PA(20:3(5Z,8Z,14Z)-O(11S,12R)/a-17:0); PA(20:3(5Z,8Z,14Z)-O(11S,12R)/a-21:0); PA(20:3(5Z,8Z,14Z)-O(11S,12R)/a-25:0); PA(20:3(5Z,8Z,14Z)-O(11S,12R)/i-12:0); PA(20:3(5Z,8Z,14Z)-O(11S,12R)/i-13:0); PA(20:3(5Z,8Z,14Z)-O(11S,12R)/i-14:0); PA(20:3(5Z,8Z,14Z)-O(11S,12R)/i-15:0); PA(20:3(5Z,8Z,14Z)-O(11S,12R)/i-16:0); PA(20:3(5Z,8Z,14Z)-O(11S,12R)/i-17:0); PA(20:3(5Z,8Z,14Z)-O(11S,12R)/i-18:0); PA(20:3(5Z,8Z,14Z)-O(11S,12R)/i-19:0); PA(20:3(5Z,8Z,14Z)-O(11S,12R)/i-20:0); PA(20:3(5Z,8Z,14Z)-O(11S,12R)/i-21:0); PA(20:3(5Z,8Z,14Z)-O(11S,12R)/i-22:0); PA(20:3(5Z,8Z,14Z)-O(11S,12R)/i-24:0); PA(20:3(5Z,8Z,14Z)-O(11S,12R)/P-16:0); PA(20:3(6,8,11)-OH(5)/10:0); PA(20:3(6,8,11)-OH(5)/12:0); PA(20:3(6,8,11)-OH(5)/13:0); PA(20:3(6,8,11)-OH(5)/14:0); PA(20:3(6,8,11)-OH(5)/14:1(9Z)); PA(20:3(6,8,11)-OH(5)/15:0); PA(20:3(6,8,11)-OH(5)/16:0); PA(20:3(6,8,11)-OH(5)/16:1(9Z)); PA(20:3(6,8,11)-OH(5)/17:0); PA(20:3(6,8,11)-OH(5)/18:0); PA(20:3(6,8,11)-OH(5)/18:1(11Z)); PA(20:3(6,8,11)-OH(5)/18:1(9Z)); PA(20:3(6,8,11)-OH(5)/18:2(9Z,11Z)); PA(20:3(6,8,11)-OH(5)/18:2(9Z,12Z)); PA(20:3(6,8,11)-OH(5)/18:3(6Z,9Z,12Z)); PA(20:3(6,8,11)-OH(5)/18:3(9Z,12Z,15Z)); PA(20:3(6,8,11)-OH(5)/18:4(6Z,9Z,12Z,15Z)); PA(20:3(6,8,11)-OH(5)/19:0); PA(20:3(6,8,11)-OH(5)/19:2(10Z,13Z)); PA(20:3(6,8,11)-OH(5)/20:0); PA(20:3(6,8,11)-OH(5)/20:1(11Z)); PA(20:3(6,8,11)-OH(5)/20:2(11Z,14Z)); PA(20:3(6,8,11)-OH(5)/20:3(5Z,8Z,11Z)); PA(20:3(6,8,11)-OH(5)/20:3(8Z,11Z,14Z)); PA(20:3(6,8,11)-OH(5)/20:4(5Z,8Z,11Z,14Z)); PA(20:3(6,8,11)-OH(5)/20:4(8Z,11Z,14Z,17Z)); PA(20:3(6,8,11)-OH(5)/20:5(5Z,8Z,11Z,14Z,17Z)); PA(20:3(6,8,11)-OH(5)/21:0); PA(20:3(6,8,11)-OH(5)/22:0); PA(20:3(6,8,11)-OH(5)/22:1(13Z)); PA(20:3(6,8,11)-OH(5)/22:2(13Z,16Z)); PA(20:3(6,8,11)-OH(5)/22:4(7Z,10Z,13Z,16Z)); PA(20:3(6,8,11)-OH(5)/22:5(4Z,7Z,10Z,13Z,16Z)); PA(20:3(6,8,11)-OH(5)/22:5(7Z,10Z,13Z,16Z,19Z)); PA(20:3(6,8,11)-OH(5)/22:6(4Z,7Z,10Z,13Z,16Z,19Z)); PA(20:3(6,8,11)-OH(5)/24:0); PA(20:3(6,8,11)-OH(5)/24:1(15Z)); PA(20:3(6,8,11)-OH(5)/2:0); PA(20:3(6,8,11)-OH(5)/8:0); PA(20:3(6,8,11)-OH(5)/a-13:0); PA(20:3(6,8,11)-OH(5)/a-15:0); PA(20:3(6,8,11)-OH(5)/a-17:0); PA(20:3(6,8,11)-OH(5)/a-21:0); PA(20:3(6,8,11)-OH(5)/a-25:0); PA(20:3(6,8,11)-OH(5)/i-12:0); PA(20:3(6,8,11)-OH(5)/i-13:0); PA(20:3(6,8,11)-OH(5)/i-14:0); PA(20:3(6,8,11)-OH(5)/i-15:0); PA(20:3(6,8,11)-OH(5)/i-16:0); PA(20:3(6,8,11)-OH(5)/i-17:0); PA(20:3(6,8,11)-OH(5)/i-18:0); PA(20:3(6,8,11)-OH(5)/i-19:0); PA(20:3(6,8,11)-OH(5)/i-20:0); PA(20:3(6,8,11)-OH(5)/i-21:0); PA(20:3(6,8,11)-OH(5)/i-22:0); PA(20:3(6,8,11)-OH(5)/i-24:0); PA(20:3(6,8,11)-OH(5)/P-16:0); PA(20:3(8Z,11Z,14Z)-2OH(5,6)/10:0); PA(20:3(8Z,11Z,14Z)-2OH(5,6)/12:0); PA(20:3(8Z,11Z,14Z)-2OH(5,6)/13:0); PA(20:3(8Z,11Z,14Z)-2OH(5,6)/14:0); PA(20:3(8Z,11Z,14Z)-2OH(5,6)/14:1(9Z)); PA(20:3(8Z,11Z,14Z)-2OH(5,6)/15:0); PA(20:3(8Z,11Z,14Z)-2OH(5,6)/16:0); PA(20:3(8Z,11Z,14Z)-2OH(5,6)/16:1(9Z)); PA(20:3(8Z,11Z,14Z)-2OH(5,6)/17:0); PA(20:3(8Z,11Z,14Z)-2OH(5,6)/18:0); PA(20:3(8Z,11Z,14Z)-2OH(5,6)/18:1(11Z)); PA(20:3(8Z,11Z,14Z)-2OH(5,6)/18:1(9Z)); PA(20:3(8Z,11Z,14Z)-2OH(5,6)/18:2(9Z,11Z)); PA(20:3(8Z,11Z,14Z)-2OH(5,6)/18:2(9Z,12Z)); PA(20:3(8Z,11Z,14Z)-2OH(5,6)/18:3(6Z,9Z,12Z)); PA(20:3(8Z,11Z,14Z)-2OH(5,6)/18:3(9Z,12Z,15Z)); PA(20:3(8Z,11Z,14Z)-2OH(5,6)/18:4(6Z,9Z,12Z,15Z)); PA(20:3(8Z,11Z,14Z)-2OH(5,6)/19:0); PA(20:3(8Z,11Z,14Z)-2OH(5,6)/19:2(10Z,13Z)); PA(20:3(8Z,11Z,14Z)-2OH(5,6)/20:0); PA(20:3(8Z,11Z,14Z)-2OH(5,6)/20:1(11Z)); PA(20:3(8Z,11Z,14Z)-2OH(5,6)/20:2(11Z,14Z)); PA(20:3(8Z,11Z,14Z)-2OH(5,6)/20:3(5Z,8Z,11Z)); PA(20:3(8Z,11Z,14Z)-2OH(5,6)/20:3(8Z,11Z,14Z)); PA(20:3(8Z,11Z,14Z)-2OH(5,6)/20:4(5Z,8Z,11Z,14Z)); PA(20:3(8Z,11Z,14Z)-2OH(5,6)/20:4(8Z,11Z,14Z,17Z)); PA(20:3(8Z,11Z,14Z)-2OH(5,6)/20:5(5Z,8Z,11Z,14Z,17Z)); PA(20:3(8Z,11Z,14Z)-2OH(5,6)/21:0); PA(20:3(8Z,11Z,14Z)-2OH(5,6)/22:0); PA(20:3(8Z,11Z,14Z)-2OH(5,6)/22:1(13Z)); PA(20:3(8Z,11Z,14Z)-2OH(5,6)/22:2(13Z,16Z)); PA(20:3(8Z,11Z,14Z)-2OH(5,6)/22:4(7Z,10Z,13Z,16Z)); PA(20:3(8Z,11Z,14Z)-2OH(5,6)/22:5(4Z,7Z,10Z,13Z,16Z)); PA(20:3(8Z,11Z,14Z)-2OH(5,6)/22:5(7Z,10Z,13Z,16Z,19Z)); PA(20:3(8Z,11Z,14Z)-2OH(5,6)/22:6(4Z,7Z,10Z,13Z,16Z,19Z)); PA(20:3(8Z,11Z,14Z)-2OH(5,6)/24:0); PA(20:3(8Z,11Z,14Z)-2OH(5,6)/24:1(15Z)); PA(20:3(8Z,11Z,14Z)-2OH(5,6)/2:0); PA(20:3(8Z,11Z,14Z)-2OH(5,6)/8:0); PA(20:3(8Z,11Z,14Z)-2OH(5,6)/a-13:0); PA(20:3(8Z,11Z,14Z)-2OH(5,6)/a-15:0); PA(20:3(8Z,11Z,14Z)-2OH(5,6)/a-17:0); PA(20:3(8Z,11Z,14Z)-2OH(5,6)/a-21:0); PA(20:3(8Z,11Z,14Z)-2OH(5,6)/a-25:0); PA(20:3(8Z,11Z,14Z)-2OH(5,6)/i-12:0); PA(20:3(8Z,11Z,14Z)-2OH(5,6)/i-13:0); PA(20:3(8Z,11Z,14Z)-2OH(5,6)/i-14:0); PA(20:3(8Z,11Z,14Z)-2OH(5,6)/i-15:0); PA(20:3(8Z,11Z,14Z)-2OH(5,6)/i-16:0); PA(20:3(8Z,11Z,14Z)-2OH(5,6)/i-17:0); PA(20:3(8Z,11Z,14Z)-2OH(5,6)/i-18:0); PA(20:3(8Z,11Z,14Z)-2OH(5,6)/i-19:0); PA(20:3(8Z,11Z,14Z)-2OH(5,6)/i-20:0); PA(20:3(8Z,11Z,14Z)-2OH(5,6)/i-21:0); PA(20:3(8Z,11Z,14Z)-2OH(5,6)/i-22:0); PA(20:3(8Z,11Z,14Z)-2OH(5,6)/i-24:0); PA(20:3(8Z,11Z,14Z)-2OH(5,6)/P-16:0); PA(20:3(8Z,11Z,14Z)-O(5,6)/10:0); PA(20:3(8Z,11Z,14Z)-O(5,6)/12:0); PA(20:3(8Z,11Z,14Z)-O(5,6)/13:0); PA(20:3(8Z,11Z,14Z)-O(5,6)/14:0); PA(20:3(8Z,11Z,14Z)-O(5,6)/14:1(9Z)); PA(20:3(8Z,11Z,14Z)-O(5,6)/15:0); PA(20:3(8Z,11Z,14Z)-O(5,6)/16:0); PA(20:3(8Z,11Z,14Z)-O(5,6)/16:1(9Z)); PA(20:3(8Z,11Z,14Z)-O(5,6)/17:0); PA(20:3(8Z,11Z,14Z)-O(5,6)/18:0); PA(20:3(8Z,11Z,14Z)-O(5,6)/18:1(11Z)); PA(20:3(8Z,11Z,14Z)-O(5,6)/18:1(9Z)); PA(20:3(8Z,11Z,14Z)-O(5,6)/18:2(9Z,11Z)); PA(20:3(8Z,11Z,14Z)-O(5,6)/18:2(9Z,12Z)); PA(20:3(8Z,11Z,14Z)-O(5,6)/18:3(6Z,9Z,12Z)); PA(20:3(8Z,11Z,14Z)-O(5,6)/18:3(9Z,12Z,15Z)); PA(20:3(8Z,11Z,14Z)-O(5,6)/18:4(6Z,9Z,12Z,15Z)); PA(20:3(8Z,11Z,14Z)-O(5,6)/19:0); PA(20:3(8Z,11Z,14Z)-O(5,6)/19:2(10Z,13Z)); PA(20:3(8Z,11Z,14Z)-O(5,6)/20:0); PA(20:3(8Z,11Z,14Z)-O(5,6)/20:1(11Z)); PA(20:3(8Z,11Z,14Z)-O(5,6)/20:2(11Z,14Z)); PA(20:3(8Z,11Z,14Z)-O(5,6)/20:3(5Z,8Z,11Z)); PA(20:3(8Z,11Z,14Z)-O(5,6)/20:3(8Z,11Z,14Z)); PA(20:3(8Z,11Z,14Z)-O(5,6)/20:4(5Z,8Z,11Z,14Z)); PA(20:3(8Z,11Z,14Z)-O(5,6)/20:4(8Z,11Z,14Z,17Z)); PA(20:3(8Z,11Z,14Z)-O(5,6)/20:5(5Z,8Z,11Z,14Z,17Z)); PA(20:3(8Z,11Z,14Z)-O(5,6)/21:0); PA(20:3(8Z,11Z,14Z)-O(5,6)/22:0); PA(20:3(8Z,11Z,14Z)-O(5,6)/22:1(13Z)); PA(20:3(8Z,11Z,14Z)-O(5,6)/22:2(13Z,16Z)); PA(20:3(8Z,11Z,14Z)-O(5,6)/22:4(7Z,10Z,13Z,16Z)); PA(20:3(8Z,11Z,14Z)-O(5,6)/22:5(4Z,7Z,10Z,13Z,16Z)); PA(20:3(8Z,11Z,14Z)-O(5,6)/22:5(7Z,10Z,13Z,16Z,19Z)); PA(20:3(8Z,11Z,14Z)-O(5,6)/22:6(4Z,7Z,10Z,13Z,16Z,19Z)); PA(20:3(8Z,11Z,14Z)-O(5,6)/24:0); PA(20:3(8Z,11Z,14Z)-O(5,6)/24:1(15Z)); PA(20:3(8Z,11Z,14Z)-O(5,6)/2:0); PA(20:3(8Z,11Z,14Z)-O(5,6)/8:0); PA(20:3(8Z,11Z,14Z)-O(5,6)/a-13:0); PA(20:3(8Z,11Z,14Z)-O(5,6)/a-15:0); PA(20:3(8Z,11Z,14Z)-O(5,6)/a-17:0); PA(20:3(8Z,11Z,14Z)-O(5,6)/a-21:0); PA(20:3(8Z,11Z,14Z)-O(5,6)/a-25:0); PA(20:3(8Z,11Z,14Z)-O(5,6)/i-12:0); PA(20:3(8Z,11Z,14Z)-O(5,6)/i-13:0); PA(20:3(8Z,11Z,14Z)-O(5,6)/i-14:0); PA(20:3(8Z,11Z,14Z)-O(5,6)/i-15:0); PA(20:3(8Z,11Z,14Z)-O(5,6)/i-16:0); PA(20:3(8Z,11Z,14Z)-O(5,6)/i-17:0); PA(20:3(8Z,11Z,14Z)-O(5,6)/i-18:0); PA(20:3(8Z,11Z,14Z)-O(5,6)/i-19:0); PA(20:3(8Z,11Z,14Z)-O(5,6)/i-20:0); PA(20:3(8Z,11Z,14Z)-O(5,6)/i-21:0); PA(20:3(8Z,11Z,14Z)-O(5,6)/i-22:0); PA(20:3(8Z,11Z,14Z)-O(5,6)/i-24:0); PA(20:3(8Z,11Z,14Z)-O(5,6)/P-16:0); PA(20:3(8Z,11Z,14Z)/14:0); PA(20:3(8Z,11Z,14Z)/14:1(9Z)); PA(20:3(8Z,11Z,14Z)/15:0); PA(20:3(8Z,11Z,14Z)/16:0); PA(20:3(8Z,11Z,14Z)/16:1(9Z)); PA(20:3(8Z,11Z,14Z)/18:0); PA(20:3(8Z,11Z,14Z)/18:1(11Z)); PA(20:3(8Z,11Z,14Z)/18:1(12Z)-2OH(9,10)); PA(20:3(8Z,11Z,14Z)/18:1(12Z)-O(9S,10R)); PA(20:3(8Z,11Z,14Z)/18:1(9Z)); PA(20:3(8Z,11Z,14Z)/18:1(9Z)-O(12,13)); PA(20:3(8Z,11Z,14Z)/18:2(10E,12Z)+=O(9)); PA(20:3(8Z,11Z,14Z)/18:2(9Z,11E)+=O(13)); PA(20:3(8Z,11Z,14Z)/18:2(9Z,12Z)); PA(20:3(8Z,11Z,14Z)/18:3(10,12,15)-OH(9)); PA(20:3(8Z,11Z,14Z)/18:3(6Z,9Z,12Z)); PA(20:3(8Z,11Z,14Z)/18:3(9,11,15)-OH(13)); PA(20:3(8Z,11Z,14Z)/18:3(9Z,12Z,15Z)); PA(20:3(8Z,11Z,14Z)/18:4(6Z,9Z,12Z,15Z)); PA(20:3(8Z,11Z,14Z)/20:0); PA(20:3(8Z,11Z,14Z)/20:1(11Z)); PA(20:3(8Z,11Z,14Z)/20:2(11Z,14Z)); PA(20:3(8Z,11Z,14Z)/20:3(5Z,11Z,14Z)-O(8,9)); PA(20:3(8Z,11Z,14Z)/20:3(5Z,8Z,11Z)); PA(20:3(8Z,11Z,14Z)/20:3(5Z,8Z,11Z)-O(14R,15S)); PA(20:3(8Z,11Z,14Z)/20:3(5Z,8Z,14Z)-O(11S,12R)); PA(20:3(8Z,11Z,14Z)/20:3(6,8,11)-OH(5)); PA(20:3(8Z,11Z,14Z)/20:3(8Z,11Z,14Z)); PA(20:3(8Z,11Z,14Z)/20:3(8Z,11Z,14Z)-2OH(5,6)); PA(20:3(8Z,11Z,14Z)/20:3(8Z,11Z,14Z)-O(5,6)); PA(20:3(8Z,11Z,14Z)/20:4(5E,8Z,12Z,14Z)-OH(11R)); PA(20:3(8Z,11Z,14Z)/20:4(5Z,7E,11Z,14Z)-OH(9)); PA(20:3(8Z,11Z,14Z)/20:4(5Z,8Z,10E,14Z)-OH(12S)); PA(20:3(8Z,11Z,14Z)/20:4(5Z,8Z,11Z,13E)+=O(15)); PA(20:3(8Z,11Z,14Z)/20:4(5Z,8Z,11Z,13E)-OH(15S)); PA(20:3(8Z,11Z,14Z)/20:4(5Z,8Z,11Z,14Z)); PA(20:3(8Z,11Z,14Z)/20:4(5Z,8Z,11Z,14Z)-OH(16R)); PA(20:3(8Z,11Z,14Z)/20:4(5Z,8Z,11Z,14Z)-OH(17)); PA(20:3(8Z,11Z,14Z)/20:4(5Z,8Z,11Z,14Z)-OH(18R)); PA(20:3(8Z,11Z,14Z)/20:4(5Z,8Z,11Z,14Z)-OH(19S)); PA(20:3(8Z,11Z,14Z)/20:4(5Z,8Z,11Z,14Z)-OH(20)); PA(20:3(8Z,11Z,14Z)/20:4(6E,8Z,11Z,13E)-2OH(5S,15S)); PA(20:3(8Z,11Z,14Z)/20:4(6E,8Z,11Z,14Z)+=O(5)); PA(20:3(8Z,11Z,14Z)/20:4(6E,8Z,11Z,14Z)-OH(5S)); PA(20:3(8Z,11Z,14Z)/20:4(6Z,8E,10E,14Z)-2OH(5S,12R)); PA(20:3(8Z,11Z,14Z)/20:4(7E,9E,11Z,13E)-3OH(5S,6R,15S)); PA(20:3(8Z,11Z,14Z)/20:4(8Z,11Z,14Z,17Z)); PA(20:3(8Z,11Z,14Z)/20:4(8Z,11Z,14Z,17Z)-2OH(5S,6R)); PA(20:3(8Z,11Z,14Z)/20:5(5Z,8Z,10E,14Z,17Z)-OH(12)); PA(20:3(8Z,11Z,14Z)/20:5(5Z,8Z,11Z,14Z,16E)-OH(18)); PA(20:3(8Z,11Z,14Z)/20:5(5Z,8Z,11Z,14Z,16E)-OH(18R)); PA(20:3(8Z,11Z,14Z)/20:5(5Z,8Z,11Z,14Z,17Z)); PA(20:3(8Z,11Z,14Z)/20:5(6E,8Z,11Z,14Z,17Z)-OH(5)); PA(20:3(8Z,11Z,14Z)/20:5(7Z,9Z,11E,13E,17Z)-3OH(5,6,15)); PA(20:3(8Z,11Z,14Z)/22:0); PA(20:3(8Z,11Z,14Z)/22:1(13Z)); PA(20:3(8Z,11Z,14Z)/22:2(13Z,16Z)); PA(20:3(8Z,11Z,14Z)/22:4(7Z,10Z,13Z,16Z)); PA(20:3(8Z,11Z,14Z)/22:5(4Z,7Z,10Z,13Z,16Z)); PA(20:3(8Z,11Z,14Z)/22:5(4Z,7Z,10Z,13Z,19Z)-O(16,17)); PA(20:3(8Z,11Z,14Z)/22:5(7Z,10Z,13Z,16Z,19Z)); PA(20:3(8Z,11Z,14Z)/22:6(4Z,7Z,10Z,12E,16Z,19Z)-OH(14)); PA(20:3(8Z,11Z,14Z)/22:6(4Z,7Z,10Z,13E,15E,19Z)-OH(17)); PA(20:3(8Z,11Z,14Z)/22:6(4Z,7Z,10Z,13Z,16Z,19Z)); PA(20:3(8Z,11Z,14Z)/22:6(4Z,7Z,11E,13Z,15E,19Z)-2OH(10S,17)); PA(20:3(8Z,11Z,14Z)/22:6(4Z,8Z,10Z,13Z,16Z,19Z)-OH(7)); PA(20:3(8Z,11Z,14Z)/22:6(5Z,7Z,10Z,13Z,16Z,19Z)-OH(4)); PA(20:3(8Z,11Z,14Z)/22:6(5Z,8E,10Z,13Z,15E,19Z)-2OH(7S, 17S)); PA(20:3(8Z,11Z,14Z)/24:0); PA(20:3(8Z,11Z,14Z)/24:1(15Z)); PA(20:3(8Z,11Z,14Z)/5-iso PGF2VI); PA(20:3(8Z,11Z,14Z)/6 keto-PGF1alpha); PA(20:3(8Z,11Z,14Z)/LTE4); PA(20:3(8Z,11Z,14Z)/PGD1); PA(20:3(8Z,11Z,14Z)/PGD2); PA(20:3(8Z,11Z,14Z)/PGE1); PA(20:3(8Z,11Z,14Z)/PGE2); PA(20:3(8Z,11Z,14Z)/PGF1alpha); PA(20:3(8Z,11Z,14Z)/PGF2alpha); PA(20:3(8Z,11Z,14Z)/PGJ2); PA(20:3(8Z,11Z,14Z)/TXB2); PA(20:4(5E,8Z,12Z,14Z)-OH(11R)/10:0); PA(20:4(5E,8Z,12Z,14Z)-OH(11R)/12:0); PA(20:4(5E,8Z,12Z,14Z)-OH(11R)/13:0); PA(20:4(5E,8Z,12Z,14Z)-OH(11R)/14:0); PA(20:4(5E,8Z,12Z,14Z)-OH(11R)/14:1(9Z)); PA(20:4(5E,8Z,12Z,14Z)-OH(11R)/15:0); PA(20:4(5E,8Z,12Z,14Z)-OH(11R)/16:0); PA(20:4(5E,8Z,12Z,14Z)-OH(11R)/16:1(9Z)); PA(20:4(5E,8Z,12Z,14Z)-OH(11R)/17:0); PA(20:4(5E,8Z,12Z,14Z)-OH(11R)/18:0); PA(20:4(5E,8Z,12Z,14Z)-OH(11R)/18:1(11Z)); PA(20:4(5E,8Z,12Z,14Z)-OH(11R)/18:1(9Z)); PA(20:4(5E,8Z,12Z,14Z)-OH(11R)/18:2(9Z,11Z)); PA(20:4(5E,8Z,12Z,14Z)-OH(11R)/18:2(9Z,12Z)); PA(20:4(5E,8Z,12Z,14Z)-OH(11R)/18:3(6Z,9Z,12Z)); PA(20:4(5E,8Z,12Z,14Z)-OH(11R)/18:3(9Z,12Z,15Z)); PA(20:4(5E,8Z,12Z,14Z)-OH(11R)/18:4(6Z,9Z,12Z,15Z)); PA(20:4(5E,8Z,12Z,14Z)-OH(11R)/19:0); PA(20:4(5E,8Z,12Z,14Z)-OH(11R)/19:2(10Z,13Z)); PA(20:4(5E,8Z,12Z,14Z)-OH(11R)/20:0); PA(20:4(5E,8Z,12Z,14Z)-OH(11R)/20:1(11Z)); PA(20:4(5E,8Z,12Z,14Z)-OH(11R)/20:2(11Z,14Z)); PA(20:4(5E,8Z,12Z,14Z)-OH(11R)/20:3(5Z,8Z,11Z)); PA(20:4(5E,8Z,12Z,14Z)-OH(11R)/20:3(8Z,11Z,14Z)); PA(20:4(5E,8Z,12Z,14Z)-OH(11R)/20:4(5Z,8Z,11Z,14Z)); PA(20:4(5E,8Z,12Z,14Z)-OH(11R)/20:4(8Z,11Z,14Z,17Z)); PA(20:4(5E,8Z,12Z,14Z)-OH(11R)/20:5(5Z,8Z,11Z,14Z,17Z)); PA(20:4(5E,8Z,12Z,14Z)-OH(11R)/21:0); PA(20:4(5E,8Z,12Z,14Z)-OH(11R)/22:0); PA(20:4(5E,8Z,12Z,14Z)-OH(11R)/22:1(13Z)); PA(20:4(5E,8Z,12Z,14Z)-OH(11R)/22:2(13Z,16Z)); PA(20:4(5E,8Z,12Z,14Z)-OH(11R)/22:4(7Z,10Z,13Z,16Z)); PA(20:4(5E,8Z,12Z,14Z)-OH(11R)/22:5(4Z,7Z,10Z,13Z,16Z)); PA(20:4(5E,8Z,12Z,14Z)-OH(11R)/22:5(7Z,10Z,13Z,16Z,19Z)); PA(20:4(5E,8Z,12Z,14Z)-OH(11R)/22:6(4Z,7Z,10Z,13Z,16Z,19Z)); PA(20:4(5E,8Z,12Z,14Z)-OH(11R)/24:0); PA(20:4(5E,8Z,12Z,14Z)-OH(11R)/24:1(15Z)); PA(20:4(5E,8Z,12Z,14Z)-OH(11R)/2:0); PA(20:4(5E,8Z,12Z,14Z)-OH(11R)/8:0); PA(20:4(5E,8Z,12Z,14Z)-OH(11R)/a-13:0); PA(20:4(5E,8Z,12Z,14Z)-OH(11R)/a-15:0); PA(20:4(5E,8Z,12Z,14Z)-OH(11R)/a-17:0); PA(20:4(5E,8Z,12Z,14Z)-OH(11R)/a-21:0); PA(20:4(5E,8Z,12Z,14Z)-OH(11R)/a-25:0); PA(20:4(5E,8Z,12Z,14Z)-OH(11R)/i-12:0); PA(20:4(5E,8Z,12Z,14Z)-OH(11R)/i-13:0); PA(20:4(5E,8Z,12Z,14Z)-OH(11R)/i-14:0); PA(20:4(5E,8Z,12Z,14Z)-OH(11R)/i-15:0); PA(20:4(5E,8Z,12Z,14Z)-OH(11R)/i-16:0); PA(20:4(5E,8Z,12Z,14Z)-OH(11R)/i-17:0); PA(20:4(5E,8Z,12Z,14Z)-OH(11R)/i-18:0); PA(20:4(5E,8Z,12Z,14Z)-OH(11R)/i-19:0); PA(20:4(5E,8Z,12Z,14Z)-OH(11R)/i-20:0); PA(20:4(5E,8Z,12Z,14Z)-OH(11R)/i-21:0); PA(20:4(5E,8Z,12Z,14Z)-OH(11R)/i-22:0); PA(20:4(5E,8Z,12Z,14Z)-OH(11R)/i-24:0); PA(20:4(5E,8Z,12Z,14Z)-OH(11R)/P-16:0); PA(20:4(5Z,7E,11Z,14Z)-OH(9)/10:0); PA(20:4(5Z,7E,11Z,14Z)-OH(9)/12:0); PA(20:4(5Z,7E,11Z,14Z)-OH(9)/13:0); PA(20:4(5Z,7E,11Z,14Z)-OH(9)/14:0); PA(20:4(5Z,7E,11Z,14Z)-OH(9)/14:1(9Z)); PA(20:4(5Z,7E,11Z,14Z)-OH(9)/15:0); PA(20:4(5Z,7E,11Z,14Z)-OH(9)/16:0); PA(20:4(5Z,7E,11Z,14Z)-OH(9)/16:1(9Z)); PA(20:4(5Z,7E,11Z,14Z)-OH(9)/17:0); PA(20:4(5Z,7E,11Z,14Z)-OH(9)/18:0); PA(20:4(5Z,7E,11Z,14Z)-OH(9)/18:1(11Z)); PA(20:4(5Z,7E,11Z,14Z)-OH(9)/18:1(9Z)); PA(20:4(5Z,7E,11Z,14Z)-OH(9)/18:2(9Z,11Z)); PA(20:4(5Z,7E,11Z,14Z)-OH(9)/18:2(9Z,12Z)); PA(20:4(5Z,7E,11Z,14Z)-OH(9)/18:3(6Z,9Z,12Z)); PA(20:4(5Z,7E,11Z,14Z)-OH(9)/18:3(9Z,12Z,15Z)); PA(20:4(5Z,7E,11Z,14Z)-OH(9)/18:4(6Z,9Z,12Z,15Z)); PA(20:4(5Z,7E,11Z,14Z)-OH(9)/19:0); PA(20:4(5Z,7E,11Z,14Z)-OH(9)/19:2(10Z,13Z)); PA(20:4(5Z,7E,11Z,14Z)-OH(9)/20:0); PA(20:4(5Z,7E,11Z,14Z)-OH(9)/20:1(11Z)); PA(20:4(5Z,7E,11Z,14Z)-OH(9)/20:2(11Z,14Z)); PA(20:4(5Z,7E,11Z,14Z)-OH(9)/20:3(5Z,8Z,11Z)); PA(20:4(5Z,7E,11Z,14Z)-OH(9)/20:3(8Z,11Z,14Z)); PA(20:4(5Z,7E,11Z,14Z)-OH(9)/20:4(5Z,8Z,11Z,14Z)); PA(20:4(5Z,7E,11Z,14Z)-OH(9)/20:4(8Z,11Z,14Z,17Z)); PA(20:4(5Z,7E,11Z,14Z)-OH(9)/20:5(5Z,8Z,11Z,14Z,17Z)); PA(20:4(5Z,7E,11Z,14Z)-OH(9)/21:0); PA(20:4(5Z,7E,11Z,14Z)-OH(9)/22:0); PA(20:4(5Z,7E,11Z,14Z)-OH(9)/22:1(13Z)); PA(20:4(5Z,7E,11Z,14Z)-OH(9)/22:2(13Z,16Z)); PA(20:4(5Z,7E,11Z,14Z)-OH(9)/22:4(7Z,10Z,13Z,16Z)); PA(20:4(5Z,7E,11Z,14Z)-OH(9)/22:5(4Z,7Z,10Z,13Z,16Z)); PA(20:4(5Z,7E,11Z,14Z)-OH(9)/22:5(7Z,10Z,13Z,16Z,19Z)); PA(20:4(5Z,7E,11Z,14Z)-OH(9)/22:6(4Z,7Z,10Z,13Z,16Z,19Z)); PA(20:4(5Z,7E,11Z,14Z)-OH(9)/24:0); PA(20:4(5Z,7E,11Z,14Z)-OH(9)/24:1(15Z)); PA(20:4(5Z,7E,11Z,14Z)-OH(9)/2:0); PA(20:4(5Z,7E,11Z,14Z)-OH(9)/8:0); PA(20:4(5Z,7E,11Z,14Z)-OH(9)/a-13:0); PA(20:4(5Z,7E,11Z,14Z)-OH(9)/a-15:0); PA(20:4(5Z,7E,11Z,14Z)-OH(9)/a-17:0); PA(20:4(5Z,7E,11Z,14Z)-OH(9)/a-21:0); PA(20:4(5Z,7E,11Z,14Z)-OH(9)/a-25:0); PA(20:4(5Z,7E,11Z,14Z)-OH(9)/i-12:0); PA(20:4(5Z,7E,11Z,14Z)-OH(9)/i-13:0); PA(20:4(5Z,7E,11Z,14Z)-OH(9)/i-14:0); PA(20:4(5Z,7E,11Z,14Z)-OH(9)/i-15:0); PA(20:4(5Z,7E,11Z,14Z)-OH(9)/i-16:0); PA(20:4(5Z,7E,11Z,14Z)-OH(9)/i-17:0); PA(20:4(5Z,7E,11Z,14Z)-OH(9)/i-18:0); PA(20:4(5Z,7E,11Z,14Z)-OH(9)/i-19:0); PA(20:4(5Z,7E,11Z,14Z)-OH(9)/i-20:0); PA(20:4(5Z,7E,11Z,14Z)-OH(9)/i-21:0); PA(20:4(5Z,7E,11Z,14Z)-OH(9)/i-22:0); PA(20:4(5Z,7E,11Z,14Z)-OH(9)/i-24:0); PA(20:4(5Z,7E,11Z,14Z)-OH(9)/P-16:0); PA(20:4(5Z,8Z,10E,14Z)-OH(12S)/10:0); PA(20:4(5Z,8Z,10E,14Z)-OH(12S)/12:0); PA(20:4(5Z,8Z,10E,14Z)-OH(12S)/13:0); PA(20:4(5Z,8Z,10E,14Z)-OH(12S)/14:0); PA(20:4(5Z,8Z,10E,14Z)-OH(12S)/14:1(9Z)); PA(20:4(5Z,8Z,10E,14Z)-OH(12S)/15:0); PA(20:4(5Z,8Z,10E,14Z)-OH(12S)/16:0); PA(20:4(5Z,8Z,10E,14Z)-OH(12S)/16:1(9Z)); PA(20:4(5Z,8Z,10E,14Z)-OH(12S)/17:0); PA(20:4(5Z,8Z,10E,14Z)-OH(12S)/18:0); PA(20:4(5Z,8Z,10E,14Z)-OH(12S)/18:1(11Z)); PA(20:4(5Z,8Z,10E,14Z)-OH(12S)/18:1(9Z)); PA(20:4(5Z,8Z,10E,14Z)-OH(12S)/18:2(9Z,11Z))

Protein: Diacylglycerol kinase delta (gene DGKD, UniProt Q16760, HMDBP00234, locus 2q37.1); also called 130 kDa diacylglycerol kinase, DAG kinase delta, DGK-delta, Diglyceride kinase delta (part 6 of 13)